GCA_003086375-draft (mjrimon/Sulfolobus-panGEM): tetrapyrrole biosynthesis I (from glutamate)
Organism: an organism or community that the file does not name
4 reactions and 4 genes.

1. 5-aminolevulinate hydro-lyase (adding 5-aminolevulinate and cyclizing; porphobilinogen-forming), EC 4.2.1.24
   2 5-Aminolevulinate -> 2 H2O + H+ + Porphobilinogen  (cytosol)
   Genes: PVU70177.1

2. porphobilinogen:(4-[2-carboxyethyl]-3-[carboxymethyl]pyrrol-2-yl)methyltransferase (hydrolysing), EC 2.5.1.61, 4.3.1.8
   H2O + 4 Porphobilinogen -> 4 NH3 + Hydroxymethylbilane  (cytosol)
   Genes: PVU70175.1

3. (S)-4-Amino-5-oxopentanoate 4,5-aminomutase, EC 5.4.3.8
   5-Aminolevulinate <-> L-Glutamate1-semialdehyde  (cytosol)
   Genes: PVU70176.1

4. L-glutamate-semialdehyde: NADP+ oxidoreductase(L-glutamyl-tRNA(Glu)-forming), EC 1.2.1.70
   H+ + NADPH + L-Glutamyl-tRNA-Glu -> NADP + L-Glutamate1-semialdehyde + tRNA-Glu  (cytosol)
   Genes: PVU70182.1

Genes: PVU70177.1, PVU70175.1, PVU70176.1, PVU70182.1